Cardiolipin Biosynthesis CL(i-12:0/i-12:0/13:0/22:0) (SMP0375815)

Organism: Homo sapiens
Category: Metabolite Pathway / Metabolic

Description:
Cardiolipin (CL) is an important component of the inner mitochondrial membrane where it constitutes about 20% of the total lipid composition. It is essential for the optimal function of numerous enzymes that are involved in mitochondrial energy metabolism (Wikipedia). Cardiolipin biosynthesis occurs mainly in the mitochondria, but there also exists an alternative synthesis route for CDP-diacylglycerol that takes place in the endoplasmic reticulum. This second route may supplement this pathway. All membrane-localized enzymes are coloured dark green in the image. First, dihydroxyacetone phosphate (or glycerone phosphate) from glycolysis is used by the cytosolic enzyme glycerol-3-phosphate dehydrogenase [NAD(+)] to synthesize sn-glycerol 3-phosphate. Second, the mitochondrial outer membrane enzyme glycerol-3-phosphate acyltransferase esterifies an acyl-group to the sn-1 position of sn-glycerol 3-phosphate to form 1-acyl-sn-glycerol 3-phosphate (lysophosphatidic acid or LPA). Third, the enzyme 1-acyl-sn-glycerol-3-phosphate acyltransferase converts LPA into phosphatidic acid (PA or 1,2-diacyl-sn-glycerol 3-phosphate) by esterifying an acyl-group to the sn-2 position of the glycerol backbone. PA is then transferred to the inner mitochondrial membrane to continue cardiolipin synthesis. Fourth, magnesium-dependent phosphatidate cytidylyltransferase catalyzes the conversion of PA into CDP-diacylglycerol. Fifth, CDP-diacylglycerol--glycerol-3-phosphate 3-phosphatidyltransferase synthesizes phosphatidylglycerophosphate (PGP). Sixth, phosphatidylglycerophosphatase and protein-tyrosine phosphatase dephosphorylates PGP to form phosphatidylglycerol (PG). Last, cardiolipin synthase catalyzes the synthesis of cardiolipin by transferring a phosphatidyl group from a second CDP-diacylglycerol to PG. It requires a divalent metal cation cofactor.

Proteins:
Glycerol-3-phosphate dehydrogenase [NAD(+)], cytoplasmic (GPD1, P21695); 1-Acyl-sn-glycerol-3-phosphate acyltransferase epsilon (AGPAT5, Q9NUQ2); Phosphatidate cytidylyltransferase 2 (CDS2, O95674); CDP-diacylglycerol--glycerol-3-phosphate 3-phosphatidyltransferase, mitochondrial (PGS1, Q32NB8); Phosphatidylglycerophosphatase and protein-tyrosine phosphatase 1 (PTPMT1, Q8WUK0); Cardiolipin synthase (CRLS1, Q9UJA2); Glycerol-3-phosphate acyltransferase

Genes in the diagram:
GPAM

Metabolites:
CDP-DG(i-12:0/i-12:0); Coenzyme A; Cytidine monophosphate; Cytidine triphosphate; Dihydroxyacetone phosphate; Glycerol 3-phosphate; Hydrogen Ion; Isododecanoyl-CoA; LysoPA(i-12:0/0:0); NAD; NADH; PA(i-12:0/i-12:0); PG(16:0/16:0); PGP(i-12:0/i-12:0); Phosphate; Pyrophosphate; Water

Reactions among these elements:
1. Dihydroxyacetone phosphate + NADH => Glycerol 3-phosphate + NAD; catalyst: Glycerol-3-phosphate dehydrogenase [NAD(+)], cytoplasmic (GPD1)
2. Isododecanoyl-CoA + Glycerol 3-phosphate => Coenzyme A + LysoPA(i-12:0/0:0); catalyst: Glycerol-3-phosphate acyltransferase (GPAM)
3. LysoPA(i-12:0/0:0) + Isododecanoyl-CoA => PA(i-12:0/i-12:0) + Coenzyme A; catalyst: 1-Acyl-sn-glycerol-3-phosphate acyltransferase epsilon (AGPAT5)
4. Cytidine triphosphate + PA(i-12:0/i-12:0) => Pyrophosphate + CDP-DG(i-12:0/i-12:0); catalyst: Phosphatidate cytidylyltransferase 2 (CDS2)
5. CDP-DG(i-12:0/i-12:0) + Glycerol 3-phosphate => PGP(i-12:0/i-12:0) + Cytidine monophosphate; catalyst: CDP-diacylglycerol--glycerol-3-phosphate 3-phosphatidyltransferase, mitochondrial (PGS1)

References:
PMID 16678169, PMID 21173190, PMID 22409430, PMID 18238778, PMID 16460752, PMID 24549054, PMID 7772607, PMID 14702039, PMID 17974005